Valine, leucine and isoleucine degradation in Bradyrhizobium elkanii USDA 76
Subsystem of EMBL GEMs Bradyrhizobium elkanii USDA 76, a genome-scale metabolic model of Bradyrhizobium elkanii USDA 76. It holds 5 reactions and 4 genes.
The model file names no subsystems; reactions are grouped by the subsystem or pathway that their identifiers have in BiGG, VMH, KEGG or MetaCyc, so a group may be only a fragment of its pathway.

- H2O + 2-Methylprop-2-enoyl-CoA => (S)-3-Hydroxyisobutyryl-CoA in the cytosol. 3-hydroxyacyl-CoA dehydratase (3-hydroxyisobutyryl-CoA) (mitochondria) (EC 4.2.1.17), no gene assigned.
- H2O + Trans-2-Methylbut-2-enoyl-CoA <=> (S)-3-Hydroxy-2-methylbutyryl-CoA in the cytosol. 2 Methylprop 2 enoyl CoA  2 Methylbut 2 enoyl CoA (EC 4.2.1.17), encoded by JEY66_RS03230 [WP_026191952_1] or WP_085964860.1.
- Nicotinamide adenine dinucleotide + (S)-3-Hydroxy-2-methylbutyryl-CoA <=> H+ + Nicotinamide adenine dinucleotide - reduced + 2-Methyl-3-acetoacetyl-CoA in the cytosol. 3 hydroxyacyl CoA dehydrogenase  2 Methylacetoacetyl CoA (EC 1.1.1.35), no gene assigned.
- Coenzyme A + 2-Methyl-3-acetoacetyl-CoA => Acetyl-CoA + Propanoyl-CoA in the cytosol. 2-Methylacetyl-CoA thiolase (EC 2.3.1.9), encoded by JEY66_RS01740 [WP_016841132_1] or JEY66_RS03035 [WP_018269111_1].
- (S)-3-Methyl-2-oxopentanoate + Coenzyme A + Nicotinamide adenine dinucleotide => CO2 + Nicotinamide adenine dinucleotide - reduced + 2-Methylbutanoyl-CoA in the cytosol. 2-oxoisovalerate dehydrogenase (acylating; 3-methyl-2-oxopentanoate) (EC 1.2.1.25), no gene assigned.